SRR9274784.asm1 (Gibbons-Lab/2021_microbiome_course_data): Galactose metabolism
Organism: an organism or community that the file does not name
3 reactions and 3 genes.
The model file names no subsystems; reactions are grouped by the subsystem or pathway that their identifiers have in BiGG, VMH, KEGG or MetaCyc, so a group may be only a fragment of its pathway.

1. Aldose 1-epimerase (galactose), EC 5.1.3.3
   Beta D-Galactose -> D-Galactose  (cytosol)
   Genes: k141_472_1

2. Galactose 1 phosphate uridylyltransferase, EC 2.7.7.10, 2.7.7.64
   Alpha-D-Galactose 1-phosphate + H+ + UTP <-> Diphosphate + UDPgalactose  (cytosol)
   Genes: k141_264_127

3. Raffinose galactohydrolase, EC 3.2.1.22
   H2O + Raffinose -> D-Galactose + Sucrose  (cytosol)
   Genes: k141_529_8